NT5021 (franciscozorrilla/melanie_screen_GEMs): Folate Metabolism
Organism: an organism or community that the file does not name
15 reactions and 12 genes.
The model file names no subsystems; reactions are grouped by the subsystem or pathway that their identifiers have in BiGG, VMH, KEGG or MetaCyc, so a group may be only a fragment of its pathway.

- 2-Amino-4-hydroxy-6-(erythro-1,2,3-trihydroxypropyl)dihydropteridine triphosphate + 3 H2O => Dihydroneopterin + 2 H+ + 3 Phosphate in the cytosol. Alkaline phosphatase  Dihydroneopterin (EC 3.1.3.1), encoded by NZ_AP021898_1_831.
- ATP + Formate + 5,6,7,8-Tetrahydrofolate => 10-Formyltetrahydrofolate + ADP + Phosphate in the cytosol. Formate-tetrahydrofolate ligase (EC 6.3.4.3), encoded by NZ_AP021898_1_1828 or NZ_AP021898_1_2046.
- H2O + 5,10-Methenyltetrahydrofolate <=> 10-Formyltetrahydrofolate + H+ in the cytosol. Methenyltetrahydrofolate cyclohydrolase (EC 3.5.4.9), encoded by NZ_AP021898_1_1828 or NZ_AP021898_1_2046.
- Glycolaldehyde + H2O + NAD+ => Glycolate + 2 H+ + NADH in the cytosol. Glycolaldehyde dehydrogenase (EC 1.2.1.21), no gene assigned.
- Glycine + NAD+ + 5,6,7,8-Tetrahydrofolate => CO2 + 5,10-Methylenetetrahydrofolate + NADH + Ammonium in the cytosol. Glycine Cleavage System (EC 2.1.2.10), encoded by NZ_AP021898_1_499 or NZ_AP021898_1_501 or (NZ_AP021898_1_1872 and NZ_AP021898_1_501) or (NZ_AP021898_1_499 and NZ_AP021898_1_501) or (NZ_AP021898_1_500 and NZ_AP021898_1_501) or (NZ_AP021898_1_499 and NZ_AP021898_1_500 and NZ_AP021898_1_501).
- 5,10-Methylenetetrahydrofolate + NADP+ <=> 5,10-Methenyltetrahydrofolate + NADPH in the cytosol. Methylenetetrahydrofolate dehydrogenase (NADP) (EC 1.5.1.5), encoded by NZ_AP021898_1_1828.
- H2O + 5,10-Methenyltetrahydrofolate => 5-Formyltetrahydrofolate + H+ in the cytosol. Tetrahydrofolate aminomethyltransferase (EC 2.1.2.10), no gene assigned.
- 5-Formyltetrahydrofolate + H+ => H2O + 5,10-Methenyltetrahydrofolate in the cytosol. Aminomethyltransferase (EC 2.1.2.10), encoded by NZ_AP021898_1_499.
- 5-Formyltetrahydrofolate + ATP => ADP + 5,10-Methenyltetrahydrofolate + Phosphate in the cytosol. 5 formethyltetrahydrofolate cyclo ligase (EC 6.3.3.2), encoded by NZ_AP021898_1_1950.
- 2 H+ + 5,10-Methylenetetrahydrofolate + NADH => 5-Methyltetrahydrofolate + NAD+ in the cytosol. 5,10-methylenetetrahydrofolate reductase (NADH) (EC 1.5.1.20), encoded by NZ_AP021898_1_1123.
- 2 H+ + 5,10-Methylenetetrahydrofolate + NADPH => 5-Methyltetrahydrofolate + NADP+ in the cytosol. 5 10 methylenetetrahydrofolatereductase  NADPH (EC 1.5.1.20), encoded by NZ_AP021898_1_1123.
- ATP + 2 Amino 4 hydroxy 6 hydroxymethyl 7 8 dihydropteridine => AMP + H+ + 2 Amino 4 hydroxy 6 hydroxymethyl 7 8 dihydropteridine diphosphate C7H8N5O8P2 in the cytosol. 2-amino-4-hydroxy-6-hydroxymethyldihydropteridine diphosphokinase, encoded by NZ_AP021898_1_265.
- 4-Aminobenzoate + 2 Amino 4 hydroxy 6 hydroxymethyl 7 8 dihydropteridine diphosphate C7H8N5O8P2 => Dihydropteroate + Diphosphate in the cytosol. Dihydropteroate synthase (EC 2.5.1.15), encoded by NZ_AP021898_1_1458.
- 7,8-Dihydrofolate + NADP+ <=> NADPH + Folate in the cytosol. Dihydrofolate reductase, encoded by NZ_AP021898_1_2213.
- NADPH + Folate => 7,8-Dihydrofolate + NADP+ in the cytosol. Folate reductase (EC 1.5.1.3), encoded by NZ_AP021898_1_2213.